One subsystem of Path2Models BMID000000141138, a genome-scale metabolic model of Haloquadratum walsbyi (strain DSM 16790 / HBSQ001): 7 reactions and 11 genes.
The model assigns no subsystems; reactions are grouped by the KEGG pathway of their KEGG reaction, so a group may be only a fragment of its pathway. Arrows are two-way because the pipeline did not curate directions.

- H(+) + NADH(2-) + benzene + dioxygen <=> cis-1,2-dihydrobenzene-1,2-diol + NAD(+) in the intracellular. benzene,NADH:oxygene 1,2-oxidoreductase (EC 1.14.12.3), encoded by HQ_RS00640 or HQ_RS11875.
- H(+) + NADH(2-) + acetyl-CoA(4-) <=> CoA + acetaldehyde + NAD(+) in the intracellular. acetaldehyde:NAD+ oxidoreductase (CoA-acetylating) (EC 1.2.1.10), encoded by MetaCyc_GJSR_443_MONOMER or MetaCyc_GJSR_1045_MONOMER.
- CoA + 3-oxopimeloyl-CoA(5-) <=> acetyl-CoA(4-) + glutaryl-CoA(5-) in the intracellular. R05586 (EC 2.3.1.-), encoded by HQ_RS08145.
- CoA + 3-oxoadipyl-CoA(5-) <=> acetyl-CoA(4-) + succinyl-CoA(5-) in the intracellular. Succinyl-CoA:acetyl-CoA C-acyltransferase (EC 2.3.1.-, 2.3.1.16, 2.3.1.174), encoded by HQ_RS03030 or HQ_RS05065 or HQ_RS06720.
- H(+) + acetoacetyl-CoA(4-) + NADPH <=> (S)-3-hydroxybutanoyl-CoA(4-) + NADP(+) in the intracellular. (S)-3-Hydroxybutanoyl-CoA:NADP+ oxidoreductase (EC 1.1.1.157, 1.1.1.35), encoded by HQ_RS06695.
- H2O + crotonoyl-CoA(4-) <=> (S)-3-hydroxybutanoyl-CoA(4-) in the intracellular. (S)-3-Hydroxybutanoyl-CoA hydro-lyase (EC 4.2.1.-, 4.2.1.116, 4.2.1.17, 4.2.1.55), encoded by MetaCyc_GJSR_1402_MONOMER.
- H2O + 5-oxo-4,5-dihydro-2-furylacetate <=> H(+) + 3-oxoadipate in the intracellular. 4-carboxymethylbut-3-en-4-olide enol-lactonohydrolase (EC 3.1.1.24), encoded by MetaCyc_GJSR_2806_MONOMER.

Genes: HQ_RS00640, HQ_RS11875, HQ_RS08145, HQ_RS06695, HQ_RS03030, HQ_RS05065, HQ_RS06720, MetaCyc_GJSR_1402_MONOMER, MetaCyc_GJSR_443_MONOMER, MetaCyc_GJSR_1045_MONOMER, MetaCyc_GJSR_2806_MONOMER

Subsystem: Benzoate degradation